# De Novo Triacylglycerol Biosynthesis TG(18:0/22:0/20:0) (SMP0018348, PW019223)

Organism: Homo sapiens
Category: Metabolite Pathway / Metabolic

## Description
A triglyceride (TG, triacylglycerol, TAG, or triacylglyceride) is an ester derived from glycerol and three fatty acids. Triglycerides are the main constituents of body fat in humans and other animals, as well as vegetable fat. They are also present in the blood to enable the bidirectional transference of adipose fat and blood glucose from the liver, and are a major component of human skin oils. (Wikipedia) De novo biosynthesis of triglycerides is also known as the phosphatidic acid pathway, and it is mainly associated with the liver and adipose tissue. All membrane-localized enzymes are coloured dark green in the image. First, dihydroxyacetone phosphate (or glycerone phosphate) from glycolysis is used by the cytosolic enzyme glycerol-3-phosphate dehydrogenase [NAD(+)] to synthesize sn-glycerol 3-phosphate. Second, the mitochondrial outer membrane enzyme glycerol-3-phosphate acyltransferase esterifies an acyl-group to the sn-1 position of sn-glycerol 3-phosphate to form 1-acyl-sn-glycerol 3-phosphate (lysophosphatidic acid or LPA). The next three steps are localized to the endoplasmic reticulum membrane. The enzyme 1-acyl-sn-glycerol-3-phosphate acyltransferase converts LPA into phosphatidic acid (1,2-diacyl-sn-glycerol 3-phosphate) by esterifying an acyl-group to the sn-2 position of the glycerol backbone. Next, magnesium-dependent phosphatidate phosphatase catalyzes the conversion of phosphatidic acid into diacylglycerol. Last, the enzyme diacylglycerol O-acyltransferase synthesizes triacylglycerol from diacylglycerol and a fatty acyl-CoA.

## Reactions and transport
1. NADH + Dihydroxyacetone phosphate + Hydrogen Ion => NAD + Glycerol 3-phosphate; catalyst: Glycerol-3-phosphate dehydrogenase [NAD(+)], cytoplasmic (GPD1)
2. Stearoyl-CoA + Glycerol 3-phosphate => Coenzyme A + LPA(18:0/0:0); catalyst: Glycerol-3-phosphate acyltransferase 1, mitochondrial (GPAM)
3. LPA(18:0/0:0) + Docosanoyl-CoA => Coenzyme A + PA(18:0/22:0); catalyst: 1-acyl-sn-glycerol-3-phosphate acyltransferase alpha (AGPAT1)
4. Water + PA(18:0/22:0) => DG(18:0/22:0/0:0) + Phosphate; catalyst: Phosphatidate phosphatase LPIN1 (LPIN1)
5. Eicosanoyl-CoA + DG(18:0/22:0/0:0) => Coenzyme A + TG(18:0/22:0/20:0); catalyst: Diacylglycerol O-acyltransferase 1 (DGAT1)

## Linked pathways
Glycolysis via Dihydroxyacetone phosphate

## Proteins
1-acyl-sn-glycerol-3-phosphate acyltransferase alpha (AGPAT1, Q99943); Diacylglycerol O-acyltransferase 1 (DGAT1, O75907); Glycerol-3-phosphate acyltransferase 1, mitochondrial (GPAM, Q9HCL2); Glycerol-3-phosphate dehydrogenase [NAD(+)], cytoplasmic (GPD1, P21695); Phosphatidate phosphatase LPIN1 (LPIN1, Q14693)

## Metabolites
Coenzyme A; DG(18:0/22:0/0:0); Dihydroxyacetone phosphate; Docosanoyl-CoA; Eicosanoyl-CoA; Glycerol 3-phosphate; Hydrogen Ion; LPA(18:0/0:0); NAD; NADH; PA(18:0/22:0); Phosphate; Stearoyl-CoA; TG(18:0/22:0/20:0); Water

## References
PMID 18238778, PMID 21873652, PMID 16214399, PMID 8944226, PMID 24549054, PMID 7772607, PMID 14702039, PMID 17974005